Path2Models BMID000000141669: Selenocompound metabolism
Organism: Geobacillus thermoglucosidasius (strain C56-YS93)
12 reactions and 16 genes.
The model assigns no subsystems; reactions are grouped by the KEGG pathway of their KEGG reaction, so a group may be only a fragment of its pathway. Arrows are two-way because the pipeline did not curate directions.

reaction | equation | compartment | EC | gene rule | PMID
Hydrogen selenide:NADP+ oxidoreductase | 2 H(+) + 3 H2O + 3 NADP(+) + hydrogen selenide ⇌ 5 H(+) + selenous acid + 3 NADPH | intracellular | 1.8.1.2, 1.8.1.9 | Geoth_0210 or Geoth_0432 or Geoth_0610 or Geoth_1430 | -
R09367 | H(+) + selenous acid + 4 glutathione ⇌ glutathione disulfide(2-) + 3 H2O + selenodiglutathione(2-) | intracellular | - | - | -
L-selenocysteine selenide-lyase (L-alanine-forming) | H(+) + L-alanine zwitterion + an oxidized electron acceptor + hydrogen selenide ⇌ AH2 + L-selenocysteine zwitterion | intracellular | 4.4.1.16 | Geoth_0575 | -
O-phosphorylhomoserine:selenocysteine Se-(3-amino-3-carboxypropyl)transferase | H(+) + O-phosphonato-L-homoserine(2-) + L-selenocysteine zwitterion ⇌ H(+) + L-selenocystathionine + phosphate | intracellular | 2.5.1.-, 2.5.1.48 | Geoth_3010 | -
O4-succinyl-L-homoserine:L-selenocysteine Se-(3-amino-3-carboxypropyl)transferase | H(+) + L-selenocystathionine + succinate(2-) ⇌ L-selenocysteine zwitterion + O-succinyl-L-homoserinate(1-) | intracellular | 2.5.1.48 | Geoth_3010 | -
Selenocystathionine L-homocysteine-lyase (deaminating) | 2 H(+) + NH4(+) + pyruvate + selenohomocysteine ⇌ 2 H(+) + L-selenocystathionine + H2O | intracellular | 4.4.1.8 | Geoth_0625 or Geoth_1097 or Geoth_3009 or MetaCyc_GHH3_642_MONOMER | -
ATP:selenate adenylyltransferase | 2 H(+) + selenic acid + ATP ⇌ 2 H(+) + diphosphate(3-) + adenosine 5'-phosphoselenate | intracellular | 2.7.7.4 | Geoth_3457 or MetaCyc_GHH3_3530_MONOMER | -
Selenomethionine:tRNAMet ligase (AMP-forming) | diphosphate(3-) + AMP + Sem-tRNA(Met) ⇌ L-selenomethionine + ATP + tRNA(Met) | intracellular | 6.1.1.10 | Geoth_0053 | -
Selenomethionine methanethiol-lyase (deaminating) | NH4(+) + 2-oxobutanoate + methylselenol ⇌ L-selenomethionine + H2O | intracellular | 4.4.1.1, 4.4.1.11 | Geoth_0214 or Geoth_1557 | -
5-methyltetrahydropteroyltri-L-glutamate:L-selenohomocysteine Se-methyltransferase | 5 H(+) + L-selenomethionine + tetrahydropteroyltri-L-glutamate(4-) ⇌ 5 H(+) + selenohomocysteine + 5-methyltetrahydropteroyltri-L-glutamate(4-) | intracellular | 2.1.1.13, 2.1.1.14 | Geoth_3105 | -
Se-methyl-L-selenocysteine methaneselenol-lyase (deaminating; pyruvate-forming) | H2O + Se-methyl-L-selenocysteine zwitterion ⇌ NH4(+) + pyruvate + methylselenol | intracellular | 4.4.1.16 | Geoth_0575 | -
methaneselenol:NADP+ oxidoreductase | 2 H2O + 2 NADP(+) + methylselenol ⇌ 2 H(+) + Methylselenic acid + 2 NADPH | intracellular | 1.8.1.9 | Geoth_0210 or Geoth_0432 or Geoth_0610 or Geoth_1430 | -

Genes: Geoth_0210, Geoth_0432, Geoth_0610, Geoth_1430, Geoth_0214, Geoth_1557, Geoth_0053, Geoth_3010, Geoth_0575, Geoth_3457, MetaCyc_GHH3_3530_MONOMER, Geoth_0625, Geoth_1097, Geoth_3009, MetaCyc_GHH3_642_MONOMER, Geoth_3105